AGORA2 Helicobacter pylori ELS37: Nucleotide interconversion
Organism: Helicobacter pylori ELS37
52 reactions and 28 genes.
Reactions are grouped by the subsystem they have in other AGORA2 strains.

1. 2,3-Cyclic UMP 3-nucleotidohydrolase (23PDE2), EC 3.1.4.16
   2,3-cyclic UMP(1-) + H2O → 3-UMP(2-) + H+  (cytoplasm)
   Genes: HPELS_RS00550 or WP_000733528.1

2. 2,3-Cyclic CMP 3-nucleotidohydrolase (23PDE4), EC 3.1.4.16
   2,3-Cyclic CMP + H2O → 3-cmp + H+  (cytoplasm)
   Genes: HPELS_RS00550 or WP_000733528.1

3. 2,3-Cyclic AMP 3-nucleotidohydrolase (23PDE7), EC 3.1.4.16
   2,3-Cyclic AMP + H2O → 3-AMP(2-) + H+  (cytoplasm)
   Genes: HPELS_RS00550 or WP_000733528.1

4. 2,3-Cyclic GMP 3-nucleotidohydrolase (23PDE9), EC 3.1.4.16
   2,3-Cyclic GMP + H2O → 3-GMP + H+  (cytoplasm)
   Genes: WP_000733528.1 or HPELS_RS00550

5. Adenylate Kinase (ADK1), EC 2.7.4.3
   AMP + ATP ⇌ 2 ADP  (cytoplasm)
   Genes: 1055527.3.699_17.peg

6. adenylate kinase (Inorganic triphosphate) (ADK2), EC 2.7.4.3
   AMP + triphosphate(5-) ⇌ ADP + Diphosphate  (cytoplasm)
   Genes: WP_000811286.1 or HPELS_RS03385

7. Adentylate Kinase (GTP) (ADK3), EC 2.7.4.10, 2.7.4.4
   AMP + GTP ⇌ ADP + GDP  (cytoplasm)
   Genes: 1055527.3.699_17.peg

8. Adenosine Kinase (ADNK1), EC 2.7.1.20, 2.7.1.74
   Adenosine + ATP → ADP + AMP + H+  (cytoplasm)
   Genes: WP_000601266.1 or HPELS_RS02325

9. 3, 5-Bisphosphate Nucleotidase (BPNT), EC 3.1.3.7, 3.1.3.97
   H2O + adenosine 3,5-bismonophosphate(4-) → AMP + phosphate  (cytoplasm)

10. Cytidylate Kinase (CMP) (CYTK1), EC 2.7.4.14, 2.7.4.25
   ATP + CMP ⇌ ADP + CDP  (cytoplasm)

11. adenylate kinase (CTP) (ADK5)
   AMP + CTP ⇌ ADP + CDP  (cytoplasm)
   Genes: 1055527.3.699_17.peg

12. Nucleoside-Diphosphate Kinase (ATP:CDP) (NDPK3), EC 2.7.4.6
   ATP + CDP ⇌ ADP + CTP  (cytoplasm)
   Genes: HPELS_RS05600 or WP_000813740.1

13. dCTP deaminase (DCTPD2), EC 3.5.4.13
   CTP + H2O + H+ → Ammonium + UTP  (cytoplasm)
   Genes: WP_000523115.1 or HPELS_RS01270

14. CTP Synthase (NH3) (CTPS1), EC 6.3.4.2
   ATP + Ammonium + UTP → ADP + CTP + 2 H+ + phosphate  (cytoplasm)
   Genes: HPELS_RS04880

15. Nucleoside-Diphosphate Kinase (ATP:UDP) (NDPK2), EC 2.7.4.6
   ATP + UDP ⇌ ADP + UTP  (cytoplasm)
   Genes: 1055527.3.1162_16.peg

16. Uridine triphosphate:AMP phosphotransferase (UTPATPT), EC 2.7.4.10
   AMP + UTP ⇌ ADP + UDP  (cytoplasm)
   Genes: 1055527.3.699_17.peg

17. Ribonucleoside-Diphosphate Reductase (CDP) (RNDR3), EC 1.17.4.1
   CDP + Reduced thioredoxin → dCDP + H2O + Oxidized thioredoxin  (cytoplasm)
   Genes: HPELS_RS01230 or HPELS_RS03070

18. adenylate kinase (dCTP) (ADK8)
   AMP + dCTP ⇌ ADP + dCDP  (cytoplasm)
   Genes: 1055527.3.699_17.peg

19. Nucleoside-Diphosphate Kinase (ATP:dCDP) (NDPK7), EC 2.7.4.6
   ATP + dCDP ⇌ ADP + dCTP  (cytoplasm)
   Genes: HPELS_RS05600 or WP_000813740.1

20. dCTP deaminase (DCTPD), EC 3.5.4.13
   dCTP + H2O + H+ → dUTP + Ammonium  (cytoplasm)
   Genes: HPELS_RS01270 or WP_000523115.1

21. adenylate kinase (dUTP) (ADK11)
   AMP + dUTP ⇌ ADP + dUDP  (cytoplasm)
   Genes: 1055527.3.699_17.peg

22. Nucleoside-Diphosphate Kinase (ATP:dUDP) (NDPK6), EC 2.7.4.6
   ATP + dUDP ⇌ ADP + dUTP  (cytoplasm)
   Genes: HPELS_RS05600 or WP_000813740.1

23. ATP:dUMP Phosphotransferase (URIDK3), EC 3.2.1.18
   ATP + dUMP ⇌ ADP + dUDP  (cytoplasm)
   Genes: HPELS_RS04985 or gmk or WP_000289697.1

24. Deoxyguanylate Kinase (dGMP:ATP) (DGK1), EC 2.7.4.12, 2.7.4.13, 2.7.4.8
   ATP + dGMP ⇌ ADP + dGDP  (cytoplasm)
   Genes: HPELS_RS04985 or gmk or HPELS_RS04985 or gmk

25. adenylate kinase (dGTP) (ADK9)
   AMP + dGTP ⇌ ADP + dGDP  (cytoplasm)
   Genes: 1055527.3.699_17.peg

26. Nucleoside-Diphosphate Kinase (ATP:dGDP) (NDPK5), EC 2.7.4.6
   ATP + dGDP ⇌ ADP + dGTP  (cytoplasm)
   Genes: HPELS_RS05600 or WP_000813740.1

27. Deoxyuridine Phosphorylase (DURIPP), EC 2.4.2.1, 2.4.2.2, 2.4.2.3, 2.4.2.4
   Deoxyuridine + phosphate ⇌ 2-Deoxy-D-ribose 1-phosphate + uracil  (cytoplasm)
   Genes: HPELS_RS05895 or WP_000187716.1 or WP_000725432.1

28. Nucleoside-Diphosphate Kinase (ATP:GDP) (NDPK1), EC 2.7.4.6
   ATP + GDP ⇌ ADP + GTP  (cytoplasm)
   Genes: HPELS_RS05600 or WP_000813740.1

29. Nucleoside-Diphosphate Kinase (ATP:DIDP) (NDPK10), EC 2.7.4.6
   ATP + dIDP ⇌ ADP + dITP(4-)  (cytoplasm)
   Genes: WP_000813740.1

30. Nucleoside-Diphosphate Kinase (ATP:IDP) (NDPK9), EC 2.7.4.6
   ATP + IDP(3-) ⇌ ADP + ITP(3-)  (cytoplasm)
   Genes: HPELS_RS05600 or WP_000813740.1

31. ATP:nucleoside-phosphate phosphotransferase (NPPH)
   ATP + Nucleoside phosphate ⇌ ADP + Nucleoside diphosphate  (cytoplasm)
   Genes: HPELS_RS04985 or gmk

32. guanosine-3,5-bis(diphosphate) 3-diphosphatase (PPGPPDP), EC 3.1.7.2
   H2O + Guanosine 3,5-bis(diphosphate) → GDP + Diphosphate  (cytoplasm)
   Genes: HPELS_RS02605

33. Purine-Nucleoside Phosphorylase (Adenosine) (PUNP1), EC 2.4.2.1
   Adenosine + phosphate ⇌ Adenine + alpha-D-Ribose 1-phosphate  (cytoplasm)
   Genes: HPELS_RS05895 or WP_000725432.1 or WP_000187716.1

34. Purine-Nucleoside Phosphorylase (Xanthosine) (PUNP7), EC 2.4.2.-, 2.4.2.1
   phosphate + xanthosine ⇌ alpha-D-Ribose 1-phosphate + Xanthine  (cytoplasm)
   Genes: HPELS_RS05895 or WP_000187716.1 or WP_000725432.1

35. Ribonucleoside-Diphosphate Reductase (ADP) (RNDR1), EC 1.17.4.1
   ADP + Reduced thioredoxin → dADP + H2O + Oxidized thioredoxin  (cytoplasm)
   Genes: HPELS_RS01230 or HPELS_RS03070

36. adenylate kinase (dATP) (ADK7)
   AMP + dATP ⇌ ADP + dADP  (cytoplasm)
   Genes: 1055527.3.699_17.peg

37. guanylate kinase (GMPdATP) (GK2), EC 2.7.4.8
   dATP + GMP ⇌ dADP + GDP  (cytoplasm)
   Genes: gmk or HPELS_RS04985

38. Nucleoside-Diphosphate Kinase (ATP:dADP) (NDPK8), EC 2.7.4.6
   ATP + dADP ⇌ ADP + dATP  (cytoplasm)
   Genes: HPELS_RS05600 or WP_000813740.1

39. ATP:AMP Phosphotransferase Ec:2.7.4.11 (r0345)
   ATP + dAMP(2-) ⇌ ADP + dADP  (cytoplasm)
   Genes: HPELS_RS03385 or WP_000811286.1

40. Ribonucleoside-Diphosphate Reductase (GDP) (RNDR2), EC 1.17.4.1
   GDP + Reduced thioredoxin → dGDP + H2O + Oxidized thioredoxin  (cytoplasm)
   Genes: HPELS_RS01230 or HPELS_RS03070

41. Ribonucleoside-Diphosphate Reductase (UDP) (RNDR4), EC 1.17.4.1
   Reduced thioredoxin + UDP → dUDP + H2O + Oxidized thioredoxin  (cytoplasm)
   Genes: HPELS_RS01230 or HPELS_RS03070

42. Sulfate Adenylyltransferase (SADT), EC 2.7.7.4
   ATP + H+ + sulfate → 5-adenylyl sulfate(2-) + Diphosphate  (cytoplasm)
   Genes: 1055527.3.492_11.peg

43. Thymidylate Synthase (TMDS), EC 2.1.1.45
   dUMP + 5,10-Methylenetetrahydrofolate → 7,8-Dihydrofolate + dTMP  (cytoplasm)

44. DTMP Kinase (DTMPK), EC 2.7.4.12, 2.7.4.13, 2.7.4.9
   ATP + dTMP → ADP + dTDP  (cytoplasm)
   Genes: HPELS_RS07320 or WP_000289697.1

45. adenylate kinase (dTTP) (ADK10)
   AMP + dTTP ⇌ ADP + dTDP  (cytoplasm)
   Genes: 1055527.3.699_17.peg

46. Nucleoside-Diphosphate Kinase (ATP:dTDP) (NDPK4), EC 2.7.4.6
   ATP + dTDP ⇌ ADP + dTTP  (cytoplasm)
   Genes: HPELS_RS05600 or WP_000813740.1

47. UMP Kinase (UMPK), EC 2.7.4.14, 2.7.4.22, 2.7.4.4
   ATP + UMP ⇌ ADP + UDP  (cytoplasm)
   Genes: WP_000811286.1 or HPELS_RS03385 or gmk or HPELS_RS04985

48. Adenylosuccinate Synthase (ADSS), EC 6.3.4.4
   L-aspartate + GTP + IMP → N6-(1,2-Dicarboxyethyl)-AMP + GDP + 2 H+ + phosphate  (cytoplasm)
   Genes: 1055527.3.1102.peg

49. Guanylate Kinase (GMP:ATP) (GK1), EC 2.7.4.8
   ATP + GMP ⇌ ADP + GDP  (cytoplasm)
   Genes: gmk or HPELS_RS04985 or HPELS_RS04985 or gmk

50. GMP Reductase (GMPR), EC 1.7.1.7
   GMP + 2 H+ + NADPH → IMP + NADP+ + Ammonium  (cytoplasm)
   Genes: 1055527.3.449.peg

51. IMP Dehydrogenase (IMPD), EC 1.1.1.205
   H2O + IMP + NAD+ → H+ + NADH + Xanthosine 5-phosphate  (cytoplasm)
   Genes: 1055527.3.292_19.peg

52. GMP Synthase (GMPS2), EC 6.3.5.2
   ATP + L-glutamine + H2O + Xanthosine 5-phosphate → AMP + L-glutamate + GMP + 2 H+ + Diphosphate  (cytoplasm)
   Genes: 1055527.3.474_17.peg

Genes: HPELS_RS00550, WP_000733528.1, 1055527.3.699_17.peg, WP_000811286.1, HPELS_RS03385, WP_000601266.1, HPELS_RS02325, 1055527.3.1102.peg, HPELS_RS04880, HPELS_RS01270, WP_000523115.1, HPELS_RS04985, gmk, HPELS_RS07320, WP_000289697.1, HPELS_RS05895, WP_000187716.1, WP_000725432.1, 1055527.3.449.peg, 1055527.3.474_17.peg, 1055527.3.292_19.peg, HPELS_RS05600, WP_000813740.1, 1055527.3.1162_16.peg, HPELS_RS02605, HPELS_RS01230, HPELS_RS03070, 1055527.3.492_11.peg